A KEGG organism pathway
Organism: Candidate division SR1 bacterium RAAC1_SR1_1 (Prokaryotes > Bacteria > Bacteria incertae sedis > unclassified Absconditabacteria)
Projected from a reference pathway through KEGG orthologs, so not all of it need apply to this organism.
Only part of this genome's gene assignments is listed here.

Reactions
2-Oxobutanoate <=> Propanoyl-CoA. 2-Oxobutanoate + CoA <=> Propanoyl-CoA + Formate (R06987, EC 2.3.1.54). Catalysed by formate C-acetyltransferase: P148_SR1C001G0583.

This pathway is Propanoate metabolism - Candidate division SR1 bacterium RAAC1_SR1_1.
KEGG pathway srb00640
Class: Metabolism > Carbohydrate metabolism
